Mergem of iBsu1103v2 translated to bigg (mergem v1.1.0) (felipeg210303/GEMcompare), a genome-scale metabolic model of an organism or community that the file does not name: subsystems with one or two reactions
The model file names no subsystems; reactions are grouped by the subsystem or pathway that their identifiers have in BiGG, VMH, KEGG or MetaCyc, so a group may be only a fragment of its pathway.

1. transport of 4-hydroxybenzyl alcohol [extraorganism-cytosol](passive)
   4-Hydroxy-benzylalcohol_C7H8O2 [extracellular space] <=> 4-Hydroxy-benzylalcohol_C7H8O2 [cytosol]
   Genes: GAPFILLING
Subsystem: Intracellular demand

1. stearoyl-glycerol-3-phosphate O-acyltransferase, EC 2.3.1.15
   Glycerol-3-phosphate_C3H8O6P + strcoa_C39H67N7O17P3S => CoA_C21H33N7O16P3S + 1-octadecanoyl-sn-glycerol 3-phosphate  (cytosol)
   Genes: peg.1591 and peg.1810
Subsystem: superpathway of phospholipid biosynthesis I (bacteria)

1. Minor teichoic acid synthesis (n=30)
   H2O_H2O + 30 UDP-glucose_C15H22N2O17P2 + 30 UDP-N-acetyl-D-galactosamine_C17H25N3O17P2 <=> 30 UDP_C9H12N2O12P2 + 30 UMP_C9H12N2O9P + tcam_C420H692N30O391P30  (cytosol)
   Genes: peg.3574 or peg.3575 or peg.3434 or peg.3436
2. Poly(glycerol-phosphate) alpha-glucosyltransferase, EC 2.4.1.52
   45 UDP-glucose_C15H22N2O17P2 + Prenol-45n_teichoic acid_C206H386N2O242P47 <=> 45 UDP_C9H12N2O12P2 + Prenol-45n_teichoic acid-glucose substituted_C476H836N2O467P47  (cytosol)
   Genes: peg.3580
Subsystem: Cell wall biosynthesis

1. Dipicolinate synthase, EC 1.3.1
   NAD_C21H26N7O14P2 + Dihydrodipicolinate_C7H5NO4 <=> NADH_C21H27N7O14P2 + H+_H + Dipicolinate_C7H3NO4  (cytosol)
   Genes: peg.1676 or peg.1677
Subsystem: Other function

1. cytochrome-c oxidase (H+/e- = 2), EC 1.9.3.1
   0.5 O2_O2 [cytosol] + 6 H+_H [cytosol] + 2 Cytochrome c2+ [cytosol] <=> H2O_H2O [cytosol] + 4 H+_H [extracellular space] + 2 Cytochrome c3+ [cytosol]
   Genes: peg.1491 and peg.1492 and peg.1493 and peg.1494
Subsystem: Membrane bioenergetics

1. ATP synthase (four protons for one ATP), EC 3.6.3.14
   ADP_C10H13N5O10P2 [cytosol] + Phosphate_HO4P [cytosol] + 4 H+_H [extracellular space] <=> H2O_H2O [cytosol] + ATP_C10H13N5O13P3 [cytosol] + 3 H+_H [cytosol]
   Genes: peg.3687 and peg.3688 and peg.3689 and peg.3690 and peg.3691 and peg.3692 and peg.3693 and peg.3694 and peg.3695
Subsystem: Transport, Lysosomal

1. 4-amino-5-hydroxymethyl-2-methylpyrimidine synthetase
   H2O_H2O + AIR_C8H14N3O7P => 0.5 O2_O2 + Phosphate_HO4P + 2 H+_H + Glycolaldehyde_C2H4O2 + Toxopyrimidine_C6H9N3O  (cytosol)
   Genes: GAPFILLING
Subsystem: Coenzymes and prosthetic groups

1. Acetoin dehydrogenase, EC 2.3.1.190
   NADH_C21H27N7O14P2 + Acetyl-CoA_C23H35N7O17P3S + H+_H + Acetaldehyde_C2H4O => NAD_C21H26N7O14P2 + CoA_C21H33N7O16P3S + ACTN_C4H8O2  (cytosol)
   Genes: peg.806 and peg.807 and peg.808 and peg.809
Subsystem: acetoin degradation

1. methylmalonate-semialdehyde dehydrogenase (propanol), EC 1.2.1.27
   NAD_C21H26N7O14P2 + CoA_C21H33N7O16P3S + Propanal_C3H6O <=> NADH_C21H27N7O14P2 + H+_H + Propionyl-CoA_C24H37N7O17P3S  (cytosol)
   Genes: peg.3981
Subsystem: 1 2 Propanediol Catabolism

1. fatty-acid--CoA ligase (octadecanoate), EC 6.2.1.3
   ATP_C10H13N5O13P3 + CoA_C21H33N7O16P3S + H+_H + ocdca_C18H35O2 => PPi_H2O7P2 + AMP_C10H13N5O7P + strcoa_C39H67N7O17P3S  (cytosol)
   Genes: peg.1027 or peg.2859 or peg.1829 or peg.1036 or peg.1720 or peg.417
Subsystem: Fatty acid activation

1. phosphatidylglycerol phosphate phosphatase (n-C160), EC 3.1.3.27
   H2O_H2O + Phosphatidylglycerophosphate dihexadecanoyl => Phosphate_HO4P + H+_H + Phosphatidylglycerol dihexadecanoyl  (cytosol)
   Genes: GAPFILLING
Subsystem: Cardiolipin biosynthesis

1. FMNH2-dependent monooxygenase (ethanesulfonate)
   O2_O2 + FMNH2_C17H22N4O9P + ethanesulfonate_C2H5O3S => H2O_H2O + FMN_C17H20N4O9P + Acetaldehyde_C2H4O + Sulfite_HO3S  (cytosol)
   Genes: peg.885
Subsystem: Phosphate and sulfur

1. D-glucarate hydro-lyase, EC 4.2.1.40
   D-Glucarate_C6H8O8 => H2O_H2O + 2-Dehydro-3-deoxy-D-glucarate  (cytosol)
   Genes: peg.250
Subsystem: Ascorbate and aldarate metabolism

1. rxn07585, EC 2.7.7.63
   Lipoyl-AMP_C18H25N5O8PS2 + Apoprotein <=> AMP_C10H13N5O7P + H+_H + Protein N6-(lipoyl)lysine  (cytosol)
   Genes: peg.3770 or peg.1025
2. octanoyl-[acp]:protein N6-octanoyltransferase, EC 2.3.1.181
   Octanoyl-ACP_C19H35N2O8PRS + Apoprotein => H+_H + ACP_C11H21N2O7PRS + Protein N6-(octanoyl)lysine  (cytosol)
   Genes: peg.2457
Subsystem: Lipoic acid metabolism

1. Penicillin hydrolase, EC 3.5.2.6
   H2O_H2O + Penam => H+_H + Penicilloic acid  (cytosol)
   Genes: peg.1883 or peg.210 or peg.167
2. Cephalosporin-C acetylhdrolase, EC 3.1.1.41
   H2O_H2O + Cephalosporin C <=> Acetate_C2H3O2 + H+_H + Deacetylcephalosporin C  (cytosol)
   Genes: peg.319
Subsystem: Penicillin and cephalosporin biosynthesis

1. Acetyl-CoAcarbon-dioxide ligase (ADP-forming), EC 6.4.1.2
   Acetyl-CoA_C23H35N7O17P3S + Carboxybiotin-carboxyl-carrier protein <=> Malonyl-CoA_C24H34N7O19P3S + Holo-[carboxylase]_C17H27N5O4R2S  (cytosol)
   Genes: peg.2924 and peg.2923
2. fatty-acid--CoA ligase (tetradecanoate), EC 6.2.1.3
   ATP_C10H13N5O13P3 + CoA_C21H33N7O16P3S + H+_H + Myristic acid => PPi_H2O7P2 + AMP_C10H13N5O7P + Myristoyl-CoA_C35H59N7O17P3S  (cytosol)
   Genes: peg.1027 or peg.1036 or peg.2859 or peg.1829 or peg.1720 or peg.417
Subsystem: Fatty acid synthesis

1. FMN-dependent monooxygenase (taurine)
   O2_O2 + Taurine_C2H7NO3S + FMNH2_C17H22N4O9P => H2O_H2O + FMN_C17H20N4O9P + Sulfite_HO3S + Aminoacetaldehyde_C2H6NO  (cytosol)
   Genes: peg.885
2. aldehyde dehydrogenase (aminoacetaldehyde, NAD)
   H2O_H2O + NAD_C21H26N7O14P2 + Aminoacetaldehyde_C2H6NO <=> NADH_C21H27N7O14P2 + Glycine_C2H5NO2 + 2 H+_H  (cytosol)
   Genes: peg.1936 or peg.3888 or peg.3991 or peg.735 or peg.3801
Subsystem: Sulfur metabolism

1. acyl-CoA dehydrogenase (hexadecanoyl-CoA), EC 1.3.99.3
   NADH_C21H27N7O14P2 + H+_H + (2E)-Hexadecenoyl-CoA_C37H61N7O17P3S => NAD_C21H26N7O14P2 + Palmitoyl-CoA_C37H63N7O17P3S  (cytosol)
   Genes: peg.3724 or peg.3287 or peg.452
2. (S)-2-methylbutanoyl-CoAoxygen 2,3-oxidoreductase, EC 1.3.99.2
   O2_O2 + 2 2-Methylbutyryl-CoA_C26H41N7O17P3S => 2 H2O_H2O + 2 Tiglyl-CoA_C26H39N7O17P3S  (cytosol)
   Genes: peg.2419
Subsystem: Lipids

1. D-sorbitol transport in via proton symport
   H+_H [extracellular space] + Sorbitol_C6H14O6 [extracellular space] <=> H+_H [cytosol] + Sorbitol_C6H14O6 [cytosol]
   Genes: peg.616
Subsystem: Secondary transporters

1. formate transport in via proton symport
   Formate_CHO2 [extracellular space] + H+_H [extracellular space] <=> Formate_CHO2 [cytosol] + H+_H [cytosol]
   Genes: peg.2723 or peg.3811
Subsystem: Transport, cytosol

1. acetate transport in/out via proton symport
   Acetate_C2H3O2 [extracellular space] + H+_H [extracellular space] <=> Acetate_C2H3O2 [cytosol] + H+_H [cytosol]
   Genes: BIOLOGGAPFILLING
Subsystem: Transport, eyespot

1. 3-Phospho-D-glycerate transport in/out via proton symport
   H+_H [extracellular space] + 3-Phosphoglycerate_C3H5O7P [extracellular space] <=> H+_H [cytosol] + 3-Phosphoglycerate_C3H5O7P [cytosol]
   Genes: BIOLOGGAPFILLING
Subsystem: 3PG transport

1. D-Glycerate 2-phosphate transport in/out via proton symport
   H+_H [extracellular space] + 2-Phospho-D-glycerate_C3H5O7P [extracellular space] <=> H+_H [cytosol] + 2-Phospho-D-glycerate_C3H5O7P [cytosol]
   Genes: BIOLOGGAPFILLING
Subsystem: 2PG transport

1. H2Ot5
   H2O_H2O [cytosol] => H2O_H2O [extracellular space]
   Genes: none (spontaneous)
Subsystem: Transport, Golgi Apparatus

1. PIt6
   Phosphate_HO4P [cytosol] + H+_H [cytosol] => Phosphate_HO4P [extracellular space] + H+_H [extracellular space]
   Genes: peg.1286
Subsystem: Transport, Nuclear

1. FE3t4
   fe3_Fe [extracellular space] => fe3_Fe [cytosol]
   Genes: peg.3831 and peg.3832
Subsystem: Transport, Outer Membrane Porin

1. Branched chain amino acidH+ symporter (Isoleucine)
   H+_H [extracellular space] + L-Isoleucine_C6H13NO2 [extracellular space] <=> H+_H [cytosol] + L-Isoleucine_C6H13NO2 [cytosol]
   Genes: (peg.2671 and peg.2672 and peg.2673) or peg.2963
Subsystem: Transport, Vacuolar

1. Sodium-alaninie symporter
   L-Alanine_C3H7NO2 [extracellular space] + Na+_Na [extracellular space] <=> L-Alanine_C3H7NO2 [cytosol] + Na+_Na [cytosol]
   Genes: peg.2784
Subsystem: Transport, glyoxysome

1. rxn05116
   H+_H + 2-Amino-3-oxo-4-phosphonooxybutyrate => CO2_CO2 + 3-Amino-2-oxopropyl phosphate  (cytosol)
   Genes: none (spontaneous)
Subsystem: Vitamin B6 metabolism

1. 2-hydroxy-3-keto-5-methylthiopentenyl-1-phosphate phophatase, EC 3.1.3.77
   H2O_H2O + 2-Hydroxy-3-keto-5-methylthiopentenyl-1-phosphate_C6H9O6PS => Phosphate_HO4P + H+_H + 1,2-dihydroxy-3-keto-5-methylthiopentene_C6H9O3S  (cytosol)
   Genes: peg.1362
Subsystem: Methionine and cysteine metabolism

1. isochorismate2-oxoglutaratecyclodienyltransferase(decarboxylating,, EC 2.5.1.64
   2-Oxoglutarate_C5H4O5 + H+_H + Isochorismate_C10H8O6 => CO2_CO2 + Pyruvate_C3H3O3 + SHCHC_C11H10O6  (cytosol)
   Genes: peg.3085
Subsystem: Ubiquinone and other terpenoid-quinone biosynthesis

1. rxn04454, EC 4.1.99.-
   Isochorismate_C10H8O6 => Pyruvate_C3H3O3 + SALC_C7H5O3  (cytosol)
   Genes: peg.1395
Subsystem: siderophore biosynthesis

1. isopentenyl-diphosphateNAD(P)+ oxidoreductase, EC 1.17.1.2
   NADPH_C21H27N7O17P3 + H+_H + 1-Hydroxy-2-methyl-2-butenyl 4-diphosphate => H2O_H2O + NADP_C21H26N7O17P3 + Isopentenyldiphosphate_C5H10O7P2  (cytosol)
   Genes: peg.2520
2. di-trans,poly-cis-Decaprenyl-diphosphate:isopentenyl-diphosphate, EC 2.5.1.31
   7 Isopentenyldiphosphate_C5H10O7P2 + trans,trans,cis-Geranylgeranyl diphosphate => 7 PPi_H2O7P2 + Bactoprenyl diphosphate  (cytosol)
   Genes: peg.1656
Subsystem: Terpenoid backbone biosynthesis

1. D-alanineoxygen oxidoreductase (deaminating), EC 1.4.3.3
   H2O_H2O + O2_O2 + D-Alanine_C3H7NO2 => NH3_H4N + Pyruvate_C3H3O3 + H2O2_H2O2  (cytosol)
   Genes: peg.1168
Subsystem: D-Alanine metabolism

1. Glycocholate amidohydrolase, EC 3.5.1.24
   H2O_H2O + Glycocholate_C26H42NO6 <=> Glycine_C2H5NO2 + Cholate_C24H39O5  (cytosol)
   Genes: peg.3959
2. Glycochenodeoxycholate amidohydrolase, EC 3.5.1.24
   H2O_H2O + Glycochenodeoxycholate_C26H42NO5 <=> Glycine_C2H5NO2 + Chenodiol  (cytosol)
   Genes: peg.3959
Subsystem: Primary bile acid biosynthesis

1. rxn03931, EC 3.7.1
   H2O_H2O + DKDI_C6H8O5 => H+_H + DKH_C6H9O6  (cytosol)
   Genes: peg.3978
2. 3-OxopropanoateNAD+ oxidoreductase (decarboxylating,, EC 1.2.1.18
   NAD_C21H26N7O14P2 + CoA_C21H33N7O16P3S + 3-Oxopropanoate_C3H3O3 <=> NADH_C21H27N7O14P2 + CO2_CO2 + Acetyl-CoA_C23H35N7O17P3S  (cytosol)
   Genes: peg.3981
Subsystem: Inositol Metabolism

1. ATP 4-(Cytidine 5'-diphospho)-2-C-methyl-D-erythritol, EC 2.7.1.148
   ATP_C10H13N5O13P3 + 4--cytidine5-diphospho-2-C-methyl-D-erythritol_C14H23N3O14P2 <=> ADP_C10H13N5O10P2 + 2-phospho-4--cytidine5-diphospho-2-C-methyl-D-erythritol_C14H23N3O17P3  (cytosol)
   Genes: peg.46
2. Dimethylallyl-diphosphateisopentenyl-diphosphate, EC 2.5.1.10
   Isopentenyldiphosphate_C5H10O7P2 + DMAPP_C5H10O7P2 => PPi_H2O7P2 + Geranyldiphosphate_C10H18O7P2  (cytosol)
   Genes: peg.2432
Subsystem: Biosynthesis of steroids

1. Undecaprenyl-diphosphate phosphohydrolase, EC 3.6.1.27
   H2O_H2O + Bactoprenyl diphosphate => Phosphate_HO4P + H+_H + Undecaprenylphosphate_C55H90O4P  (cytosol)
   Genes: peg.3118 (can also be spontaneous)
2. Undecaprenyl-diphospho-N-acetylmuramoyl-(N-acetylglucosamine)-, EC 6.3.1.2
   ATP_C10H13N5O13P3 + NH3_H4N + Undecaprenyl-diphospho-N-acetylmuramoyl--N-acetylglucosamine-L-ala-D-glu-meso-2-6-diaminopimeloyl-D-ala-D-ala_C95H152N8O28P2 => ADP_C10H13N5O10P2 + Phosphate_HO4P + H+_H + Undecaprenyl-diphospho-N-acetylmuramoyl-(N-acetylglucosamine)-L-alanyl-D-glutaminyl-meso-2,6-diaminopimeloyl-D-alanyl-D-alanine_C95H154N9O27P2  (cytosol)
   Genes: peg.1750
Subsystem: Peptidoglycan biosynthesis

1. rxn03906, EC 1.14.13.1
   NADH_C21H27N7O14P2 + O2_O2 + 2 H+_H + 1-Hydroxy-2-naphthoate_C11H7O3 => H2O_H2O + NAD_C21H26N7O14P2 + CO2_CO2 + 1,2-Naphthalenediol_C10H8O2  (cytosol)
   Genes: peg.723
Subsystem: Polycyclic aromatic hydrocarbon degradation

1. PPTT, EC 2.5.1.33
   Isopentenyldiphosphate_C5H10O7P2 + pendp_C25H42O7P2 => PPi_H2O7P2 + all-trans-Hexaprenyl diphosphate  (cytosol)
   Genes: peg.2278 and peg.2280
Subsystem: Quinone Biosynthesis

1. trans-hexaprenyltranstransferase, EC 2.5.1.30
   Isopentenyldiphosphate_C5H10O7P2 + all-trans-Hexaprenyl diphosphate => PPi_H2O7P2 + all-trans-Heptaprenyl diphosphate  (cytosol)
   Genes: peg.2278 and peg.2280
2. CTPsn-glycerol-3-phosphate cytidylyltransferase, EC 2.7.7.39
   CTP_C9H13N3O14P3 + Glycerol-3-phosphate_C3H8O6P <=> PPi_H2O7P2 + CDPglycerol_C12H19N3O13P2  (cytosol)
   Genes: peg.3581
Subsystem: Teichoic acid biosynthesis

1. UDP-N-acetyl-D-mannosamine:N-acetyl-beta-D-, EC 2.4.1.187
   UDP-N-acetyl-D-mannosamine_C17H25N3O17P2 + Undecaprenyl_diphospho N-acetyl-glucosamine_C63H103NO12P2 <=> UDP_C9H12N2O12P2 + N-Acetyl-beta-D-mannosaminyl-1,4-N-acetyl-D- glucosaminyldiphosphoundecaprenol  (cytosol)
   Genes: peg.3582
Subsystem: poly(ribitol phosphate) wall teichoic acid biosynthesis I (B. subtilis)

1. Acylamide aminohydrolase, EC 3.5.1.4
   H2O_H2O + Benzamide_C7H7NO => NH3_H4N + Benzoate_C7H5O2  (cytosol)
   Genes: peg.1359
Subsystem: Aminobenzoate degradation

1. 2-Hydroxy-5-methyl-cis,cis-muconate 2-Oxo-5-methyl-cis-muconate, EC 5.3.2.-
   2-Hydroxy-5-methyl-cis,cis-muconate_C7H6O5 <=> 2-Oxo-5-methyl-cis-muconate_C7H6O5  (cytosol)
   Genes: peg.3760
Subsystem: Aromatic Compounds Degradation, Toluene Pathway

1. Chloroacetic acid halidohydrolase, EC 3.8.1.2
   H2O_H2O + Chloroacetic acid <=> H+_H + Cl-_Cl + Glycolate_C2H3O3  (cytosol)
   Genes: peg.2897
Subsystem: Chlorocyclohexane and chlorobenzene degradation

1. Salicin 6-phosphate glucohydrolase, EC 3.2.1.86
   H2O_H2O + Salicin-6P_C13H18O10P <=> beta-D-Glucose 6-phosphate + Saligenin_C7H8O2  (cytosol)
   Genes: peg.3861 or peg.4017
2. Acetyl phosphate phosphohydrolase, EC 3.6.1.7
   H2O_H2O + Acetylphosphate_C2H4O5P => Phosphate_HO4P + Acetate_C2H3O2 + 2 H+_H  (cytosol)
   Genes: peg.764
Subsystem: Energy Production and Conversion

1. Undecaprenyl-diphospho-N-acetylmuramoyl-(N-acetylglucosamine)-, EC 6.3.1.2
   ATP_C10H13N5O13P3 + NH3_H4N + Undecaprenyl-diphospho-N-acetylmuramoyl-(N-acetylglucosamine)-L-alanyl-gamma-D-glutamyl-L-lysyl-D-alanyl-D-alanine_C94H153N8O26P2 => ADP_C10H13N5O10P2 + Phosphate_HO4P + H+_H + Undecaprenyl-diphospho-N-acetylmuramoyl-(N-acetylglucosamine)-L-alanyl-D-isoglutaminyl-L-lysyl-D-alanyl-D-alanine_C94H155N9O25P2  (cytosol)
   Genes: peg.1750
Subsystem: Peptidoglycan Metabolism

1. 6-Amino-2-oxohexanoate cyclation
   2-Oxo-6-aminocaproate_C6H11NO3 => H2O_H2O + H+_H + delta1-Piperideine-2-carboxylate_C6H8NO2  (cytosol)
   Genes: none (spontaneous)
Subsystem: Lysine metabolism

1. 3-Phosphoserine2-oxoglutarate aminotransferase, EC 2.6.1.52
   2-Oxoglutarate_C5H4O5 + phosphoserine_C3H7NO6P <=> L-Glutamate_C5H8NO4 + 3-Phosphonooxypyruvate_C3H3O7P  (cytosol)
   Genes: peg.1002
Subsystem: Amino acid metabolism: Glycine, Serine and Threonine metabolism

1. O-succinylbenzoate-CoA synthase, EC 4.2.1.-
   SHCHC_C11H10O6 => H2O_H2O + Succinylbenzoate_C11H8O5  (cytosol)
   Genes: peg.3081
Subsystem: Biosynthesis of steroids: Ubiquinone/Terpenoid-quinone biosynthesis

1. (5-Glutamyl)-peptideamino-acid 5-glutamyltransferase, EC 2.3.2.2
   H2O_H2O + Leukotriene C4 <=> L-Glutamate_C5H8NO4 + LTD4_C25H39N2O6S  (cytosol)
   Genes: peg.1845
Subsystem: EICOSANOID METABOLISM

1. 5-amino-6-(5-phosphoribitylamino)uracilNADP+ 1'-oxidoreductase, EC 1.1.1.193
   NADP_C21H26N7O17P3 + 5-Amino-6--5-phosphoribitylaminouracil_C9H16N4O9P <=> NADPH_C21H27N7O17P3 + H+_H + 5-Amino-6--5-phosphoribosylaminouracil_C9H14N4O9P  (cytosol)
   Genes: peg.2332
2. GTP 7,8-8,9-dihydrolase (pyrophosphate-forming), EC 3.5.4.25
   3 H2O_H2O + GTP_C10H13N5O14P3 => PPi_H2O7P2 + Formate_CHO2 + H+_H + 2,5-Diamino-6-(5'-phosphoribosylamino)-4-pyrimidineone_C9H15N5O8P  (cytosol)
   Genes: peg.2330
Subsystem: Riboflavin metabolism

1. N-Acetyl-L-glutamate-5-semialdehydeNADP+ 5-oxidoreductase, EC 1.2.1.38
   NADPH_C21H27N7O17P3 + n-acetylglutamyl-phosphate_C7H10NO8P => NADP_C21H26N7O17P3 + Phosphate_HO4P + 2-Acetamido-5-oxopentanoate_C7H10NO4  (cytosol)
   Genes: peg.1120
Subsystem: Urea cycle/amino group metabolism

1. N-[(R)-4'-Phosphopantothenoyl]-L-cysteine carboxy-lyase, EC 4.1.1.36
   H+_H + (R)-4'-Phosphopantothenoyl-L-cysteine_C12H21N2O9PS => CO2_CO2 + Phosphopantetheine_C11H22N2O7PS  (cytosol)
   Genes: peg.1572
Subsystem: COA SYNTHESIS

1. 7,8-Diaminononanoatecarbon-dioxide cyclo-ligase, EC 6.3.3.3
   ATP_C10H13N5O13P3 + CO2_CO2 + 7-8-Diaminononanoate_C9H21N2O2 => ADP_C10H13N5O10P2 + Phosphate_HO4P + 3 H+_H + Dethiobiotin_C10H17N2O3  (cytosol)
   Genes: peg.3024
Subsystem: Cofactor biosynthesis: Biotin biosynthesis

1. (S)-3-Hydroxybutanoyl-CoA hydro-lyase, EC 4.2.1.17
   (S)-3-Hydroxybutyryl-CoA_C25H39N7O18P3S <=> H2O_H2O + Crotonyl-CoA_C25H37N7O17P3S  (cytosol)
   Genes: peg.1719 or peg.2857
Subsystem: Tryptophan metabolism

1. LL-2,6-Diaminoheptanedioate 2-epimerase
   LL-2,6-Diaminopimelate_C7H14N2O4 <=> meso-2,6-Diaminopimelate_C7H14N2O4  (cytosol)
   Genes: peg.3223
Subsystem: Amino acid metabolism: Lysine biosynthesis

1. L-Serine hydro-lyase (adding indoleglycerol-phosphate), EC 4.2.1.20
   L-Serine_C3H7NO3 + Indoleglycerol phosphate <=> H2O_H2O + L-Tryptophan_C11H12N2O2 + Glyceraldehyde3-phosphate_C3H6O6P  (cytosol)
   Genes: peg.2267 and peg.2268
2. N-(5-Phospho-D-ribosyl)anthranilatepyrophosphate, EC 2.4.2.18
   Anthranilate_C7H6NO2 + PRPP_C5H10O14P3 => PPi_H2O7P2 + N-5-phosphoribosyl-anthranilate_C12H14NO9P  (cytosol)
   Genes: peg.2271
Subsystem: Tyrosine, Tryptophan, and Phenylalanine Metabolism

1. succinyl-CoAenzyme N6-(dihydrolipoyl)lysine S-succinyltransferase, EC 2.3.1.61
   Succinyl-CoA_C25H36N7O19P3S + Dihydrolipoamide_C8H17NOS2 <=> CoA_C21H33N7O16P3S + S-Succinyldihydrolipoamide_C12H20NO4S2  (cytosol)
   Genes: peg.1941
2. Citrate oxaloacetate-lyase ((pro-3S)-CH2COO- - acetyl-CoA), EC 2.3.3.3
   H2O_H2O + Acetyl-CoA_C23H35N7O17P3S + Oxaloacetate_C4H2O5 => CoA_C21H33N7O16P3S + H+_H + Citrate_C6H5O7  (cytosol)
   Genes: peg.2917 or peg.944
Subsystem: Citric Acid Cycle

1. acetyl-CoAenzyme N6-(dihydrolipoyl)lysine S-acetyltransferase, EC 2.3.1.12
   Acetyl-CoA_C23H35N7O17P3S + Dihydrolipoamide_C8H17NOS2 <=> CoA_C21H33N7O16P3S + S-Acetyldihydrolipoamide_C10H19NO2S2  (cytosol)
   Genes: peg.1462
Subsystem: Glycolysis / Gluconeogenesis;Alanine and aspartate metabolism

1. p-Cumic alcoholNADP+ oxidoreductase, EC 1.2.1.8
   H2O_H2O + NADP_C21H26N7O17P3 + Betaine aldehyde <=> NADPH_C21H27N7O17P3 + 2 H+_H + BET_C5H11NO2  (cytosol)
   Genes: peg.3109
Subsystem: Alternate Carbon and Nitrogen source, Amines and Polyamines Metabolism

1. L-Aspartate-4-semialdehydeNADP+ oxidoreductase (phosphorylating), EC 1.2.1.11
   NADPH_C21H27N7O17P3 + 4-Phospho-L-aspartate_C4H7NO7P => NADP_C21H26N7O17P3 + Phosphate_HO4P + L-Aspartate4-semialdehyde_C4H7NO3  (cytosol)
   Genes: peg.1678
2. L-HomoserineNADP+ oxidoreductase, EC 1.1.1.3
   NADP_C21H26N7O17P3 + L-Homoserine_C4H9NO3 <=> NADPH_C21H27N7O17P3 + H+_H + L-Aspartate4-semialdehyde_C4H7NO3  (cytosol)
   Genes: peg.3232
Subsystem: Glycine, serine and threonine metabolism;Lysine biosynthesis

1. N2-Acetyl-L-ornithineL-glutamate N-acetyltransferase, EC 2.3.1.35
   L-Glutamate_C5H8NO4 + N-Acetylornithine_C7H14N2O3 <=> Ornithine_C5H13N2O2 + N-Acetyl-L-glutamate_C7H9NO5  (cytosol)
   Genes: peg.1121
Subsystem: Amino acid metabolism: Proline and Arginine metabolism

1. trans,trans-Farnesyl-diphosphateisopentenyl-diphosphate, EC 2.5.1.29
   Isopentenyldiphosphate_C5H10O7P2 + Farnesyldiphosphate_C15H26O7P2 => PPi_H2O7P2 + Geranylgeranyl diphosphate  (cytosol)
   Genes: peg.2278 and peg.2280
Subsystem: Biosynthesis of steroids: Terpenoid backbone synthesis

1. S-Adenosylmethioninamineputrescine 3-aminopropyltransferase, EC 2.5.1.16
   Putrescine_C4H14N2 + S-Adenosylmethioninamine_C14H24N6O3S <=> H+_H + 5-Methylthioadenosine_C11H15N5O3S + Spermidine_C7H22N3  (cytosol)
   Genes: peg.3756
Subsystem: Methionine metabolism;Urea cycle and metabolism of amino groups

1. Tetrahydrofolate:L-glutamate gamma-ligase (ADP-forming), EC 6.3.2.17
   ATP_C10H13N5O13P3 + L-Glutamate_C5H8NO4 + Tetrahydrofolate_C19H21N7O6 => ADP_C10H13N5O10P2 + Phosphate_HO4P + H+_H + THF-L-glutamate_C24H27N8O9  (cytosol)
   Genes: peg.2811
2. NADPH:6,7-dihydropteridine oxidoreductase, EC 1.5.1.34
   NADPH_C21H27N7O17P3 + H+_H + Dihydrobiopterin_C9H13N5O3 <=> NADP_C21H26N7O17P3 + Tetrahydrobiopterin_C9H15N5O3  (cytosol)
   Genes: peg.566 or peg.783 or peg.548 or peg.1959
Subsystem: Folate biosynthesis

1. L-HomoserineNAD+ oxidoreductase, EC 1.1.1.3
   NAD_C21H26N7O14P2 + L-Homoserine_C4H9NO3 <=> NADH_C21H27N7O14P2 + H+_H + L-Aspartate4-semialdehyde_C4H7NO3  (cytosol)
   Genes: peg.3232
Subsystem: Amino acid metabolism: Homoserine biosynthesis

1. Nicotinate D-ribonucleotidepyrophosphate phosphoribosyltransferase, EC 2.4.2.11
   PPi_H2O7P2 + Nicotinate ribonucleotide <=> H+_H + PRPP_C5H10O14P3 + Niacin_C6H4NO2  (cytosol)
   Genes: peg.3178
Subsystem: NAD Metabolism

1. 3-Phospho-D-glycerateNAD+ 2-oxidoreductase
   NAD_C21H26N7O14P2 + 3-Phosphoglycerate_C3H5O7P <=> NADH_C21H27N7O14P2 + H+_H + 3-Phosphonooxypyruvate_C3H3O7P  (cytosol)
   Genes: peg.2311
Subsystem: Glycine, serine, alanine, and threonine metabolism

1. UDPglucuronate 5'-epimerase, EC 5.1.3.12
   UDPglucuronate_C15H19N2O18P2 <=> UDP-L-iduronate  (cytosol)
   Genes: peg.3090
2. UDPglucose 4,6-hydro-lyase, EC 4.2.1.76
   UDP-glucose_C15H22N2O17P2 => H2O_H2O + UDP-4-oxo-6-deoxy-D-glucose  (cytosol)
   Genes: peg.1985
Subsystem: Amino sugar and nucleotide sugar metabolism

1. Butanoyl-CoAacetoacetate CoA-transferase, EC 2.8.3.9
   Butyryl-CoA_C25H39N7O17P3S + Acetoacetate_C4H5O3 <=> Butyrate_C4H7O2 + Acetoacetyl-CoA_C25H37N7O18P3S  (cytosol)
   Genes: peg.3903 and peg.3904
Subsystem: Lysine degradation

1. acetyl-CoAphosphate acetyltransferase, EC 2.3.1.8
   Phosphate_HO4P + H+_H + Propionyl-CoA_C24H37N7O17P3S <=> CoA_C21H33N7O16P3S + Propionyl phosphate  (cytosol)
   Genes: peg.3772
2. AcetoacetateCoA ligase (AMP-forming), EC 6.2.1.16
   ATP_C10H13N5O13P3 + CoA_C21H33N7O16P3S + H+_H + Acetoacetate_C4H5O3 => PPi_H2O7P2 + AMP_C10H13N5O7P + Acetoacetyl-CoA_C25H37N7O18P3S  (cytosol)
   Genes: peg.1829
Subsystem: Propanoate metabolism

1. 5,10-Methylenetetrahydrofolate3-methyl-2-oxobutanoate, EC 2.1.2.11
   H2O_H2O + 3-Methyl-2-oxobutanoate_C5H7O3 + 5-10-Methylenetetrahydrofolate_C20H21N7O6 <=> Tetrahydrofolate_C19H21N7O6 + 2-Dehydropantoate_C6H9O4  (cytosol)
   Genes: peg.2247
Subsystem: Pantothenate and CoA biosynthesis

1. myo-InositolNAD+ 2-oxidoreductase, EC 1.1.1.18
   NAD_C21H26N7O14P2 + L-Inositol_C6H12O6 <=> NADH_C21H27N7O14P2 + H+_H + 2-Inosose_C6H10O6  (cytosol)
   Genes: peg.3975 or peg.1084
2. Succinyl-CoA3-oxo-acid CoA-transferase, EC 2.8.3.5
   Succinyl-CoA_C25H36N7O19P3S + Acetoacetate_C4H5O3 <=> Succinate_C4H4O4 + Acetoacetyl-CoA_C25H37N7O18P3S  (cytosol)
   Genes: peg.3903 and peg.3904
Subsystem: Central Metabolism

1. D-Fructose 6-phosphate:D-glyceraldehyde-3-phosphate glycolaldehyde, EC 2.2.1.1
   D-fructose-6-phosphate_C6H12O9P + Glyceraldehyde3-phosphate_C3H6O6P <=> D-Xylulose5-phosphate_C5H10O8P + D-Erythrose4-phosphate_C4H8O7P  (cytosol)
   Genes: peg.1793
Subsystem: Carbon fixation in photosynthetic organisms

1. sn-Glycero-3-phosphocholine glycerophosphohydrolase, EC 3.1.4.46
   H2O_H2O + Glycerophosphocholine_C8H20NO6P <=> Glycerol-3-phosphate_C3H8O6P + Choline_C5H14NO  (cytosol)
   Genes: peg.962 or peg.214 or peg.2422
2. Glycerone phosphate phosphohydrolase (alkaline optimum), EC 3.1.3.1
   H2O_H2O + Glycerone-phosphate_C3H6O6P => Phosphate_HO4P + H+_H + Glycerone_C3H6O3  (cytosol)
   Genes: peg.574 or peg.941
Subsystem: Lipid Metabolism

1. ATPcholine phosphotransferase, EC 2.7.1.32
   ATP_C10H13N5O13P3 + Choline_C5H14NO <=> ADP_C10H13N5O10P2 + Phosphocholine_C5H14NO4P  (cytosol)
   Genes: GROWMATCH
Subsystem: Phosphoglycerolipid metabolism

1. D-Glucose-6-phosphate ketol-isomerase, EC 5.3.1.9
   D-fructose-6-phosphate_C6H12O9P => D-glucose-6-phosphate_C6H12O9P  (cytosol)
   Genes: peg.3138
2. ATPpyruvate O2-phosphotransferase, EC 2.7.1.40
   ATP_C10H13N5O13P3 + Pyruvate_C3H3O3 <=> ADP_C10H13N5O10P2 + Phosphoenolpyruvate_C3H3O6P  (cytosol)
   Genes: peg.2921
Subsystem: Glycolysis/Gluconeogenesis/Entner-Doudoroff pathway

1. L-Tyrosine2-oxoglutarate aminotransferase, EC 2.6.1.1, 2.6.1.9
   2-Oxoglutarate_C5H4O5 + L-Tyrosine_C9H11NO3 <=> L-Glutamate_C5H8NO4 + p-hydroxyphenylpyruvate_C9H7O4  (cytosol)
   Genes: peg.2266 or peg.957
Subsystem: Tyrosine metabolism

1. ATPthiamin pyrophosphotransferase, EC 2.7.6.2
   ATP_C10H13N5O13P3 + Thiamin_C12H17N4OS <=> AMP_C10H13N5O7P + TPP_C12H17N4O7P2S  (cytosol)
   Genes: peg.1582
Subsystem: Thiamine metabolism

1. serine O-acetyltransferase, EC 2.3.1.30
   Acetyl-CoA_C23H35N7O17P3S + L-Serine_C3H7NO3 => CoA_C21H33N7O16P3S + O-Acetyl-L-serine_C5H9NO4  (cytosol)
   Genes: peg.93
Subsystem: Cysteine metabolism;Sulfur metabolism

1. L-O-Phosphoserine phosphohydrolase, EC 3.1.3.3
   H2O_H2O + phosphoserine_C3H7NO6P => Phosphate_HO4P + L-Serine_C3H7NO3 + H+_H  (cytosol)
   Genes: peg.474
2. D-serine ammonia-lyase, EC 4.3.1.18
   D-Serine_C3H7NO3 => NH3_H4N + Pyruvate_C3H3O3  (cytosol)
   Genes: peg.2382
Subsystem: Glycine and Serine Metabolism

1. ATPadenylylsulfate 3'-phosphotransferase, EC 2.7.1.25
   ATP_C10H13N5O13P3 + APS_C10H12N5O10PS <=> ADP_C10H13N5O10P2 + 3-phosphoadenylylsulfate_C10H12N5O13P2S  (cytosol)
   Genes: peg.1091 or peg.1562
Subsystem: Cysteine Metabolism

1. GlycolateNADP+ oxidoreductase, EC 1.1.1.79
   NADP_C21H26N7O17P3 + Glycolate_C2H3O3 <=> NADPH_C21H27N7O17P3 + Glyoxalate_C2HO3 + H+_H  (cytosol)
   Genes: peg.3474
Subsystem: Glyoxylate Metabolism

1. UTPN-acetyl-alpha-D-glucosamine-1-phosphate uridylyltransferase
   UTP_C9H12N2O15P3 + N-Acetyl-D-glucosamine1-phosphate_C8H15NO9P <=> PPi_H2O7P2 + UDP-N-acetylglucosamine_C17H25N3O17P2  (cytosol)
   Genes: peg.50
Subsystem: Cell Wall/Membrane/Envelope Metabolism

1. (2S,3R)-3-Hydroxybutane-1,2,3-tricarboxylate pyruvate-lyase, EC 4.1.3.30
   Methylisocitrate_C7H7O7 <=> Pyruvate_C3H3O3 + Succinate_C4H4O4  (cytosol)
   Genes: peg.2416
Subsystem: Anaplerotic Reactions

1. (S)-malateNAD+ oxidoreductase, EC 1.1.1.299, 1.1.1.37
   NAD_C21H26N7O14P2 + L-Malate_C4H4O5 <=> NADH_C21H27N7O14P2 + Oxaloacetate_C4H2O5 + H+_H  (cytosol)
   Genes: peg.1233 or peg.2915
Subsystem: TCA cycle;Carbon fixation;CO2 fixation

1. Superoxide:superoxide oxidoreductase, EC 1.15.1.1
   2 O2-_HO2 => O2_O2 + H2O2_H2O2  (cytosol)
   Genes: peg.1938 or peg.1945 or peg.2506
Subsystem: superoxide radicals degradation

1. 2,5-dioxopentanoateNADP+ 5-oxidoreductase, EC 1.2.1.26
   H2O_H2O + NADP_C21H26N7O17P3 + 2,5-Dioxopentanoate_C5H5O4 <=> NADPH_C21H27N7O17P3 + 2-Oxoglutarate_C5H4O5 + 2 H+_H  (cytosol)
   Genes: peg.248
Subsystem: Alternate Carbon, Ascorbate and Aldarate Metabolism

1. L-GlutamateNAD+ oxidoreductase (deaminating), EC 1.4.1.2
   H2O_H2O + NAD_C21H26N7O14P2 + L-Glutamate_C5H8NO4 => NADH_C21H27N7O14P2 + NH3_H4N + 2-Oxoglutarate_C5H4O5 + H+_H  (cytosol)
   Genes: peg.2300 or peg.3785
Subsystem: Glutamate metabolism;Nitrogen metabolism;Arginine and proline metabolism

1. ATP phosphohydrolase (protein-secreting), EC 3.6.1.3
   H2O_H2O + ATP_C10H13N5O13P3 => ADP_C10H13N5O10P2 + Phosphate_HO4P + H+_H  (cytosol)
   Genes: none (spontaneous)
Subsystem: Biomass and maintenance functions

1. hydrogen-peroxidehydrogen-peroxide oxidoreductase, EC 1.11.1.21, 1.11.1.6
   2 H2O2_H2O2 => 2 H2O_H2O + O2_O2  (cytosol)
   Genes: peg.3868 or peg.3910 or peg.881
Subsystem: ROS Detoxification